Pathway: Phenazine biosynthesis - Achromobacter xylosoxidans NH44784-1996
KEGG pathway axo00405
Organism: Achromobacter xylosoxidans NH44784-1996 (Prokaryotes > Bacteria > Betaproteobacteria > Achromobacter)
The steps and any description are KEGG's general ones. This genome's genes are matched to them by orthology.
Class: Metabolism > Biosynthesis of other secondary metabolites

Reactions:
(5S,6S)-6-Amino-5-hydroxycyclohexa-1,3-diene-1-carboxylate <=> (1R,6S)-6-Amino-5-oxocyclohex-2-ene-1-carboxylate (R09707, EC 5.3.3.17). Catalysed by trans-2,3-dihydro-3-hydroxyanthranilate isomerase: NH44784_039141.
Chorismate => Anthranilate. Chorismate + L-Glutamine <=> Anthranilate + Pyruvate + L-Glutamate (R00986, EC 4.1.3.27). Catalysed by anthranilate synthase component I: NH44784_018251; anthranilate synthase component II: NH44784_018261.
